model_3HP (SysBioChalmers/workshops): Biosynthesis of antibiotics (part 2 of 2)
Organism: Saccharomyces cerevisiae S288C
282 reactions and 219 genes.

- acetaldehyde + H2O + NADP(+) => acetate + 2 H+ + NADPH in the mitochondrion. aldehyde dehydrogenase (acetylaldehyde, NADP) (EC 1.2.1.5), encoded by ALD5 or ALD4.
- acetate + ATP + CoA => acetyl-CoA + AMP + diphosphate in the mitochondrion. acetyl-CoA synthetase (EC 6.2.1.1), encoded by ACS1.
- 2 acetyl-CoA <=> acetoacetyl-CoA + CoA in the mitochondrion. acetyl-CoA C-acetyltransferase (EC 2.3.1.9), encoded by ERG10.
- acetoacetyl-CoA + acetyl-CoA + H2O => 3-hydroxy-3-methylglutaryl-CoA + CoA + H+ in the mitochondrion. hydroxymethylglutaryl CoA synthase (EC 2.3.3.10), encoded by ERG13.
- acetyl-CoA + H2O + oxaloacetate => citrate + CoA + H+ in the mitochondrion. citrate synthase (EC 2.3.3.1), encoded by CIT1 or CIT3.
- citrate <=> cis-aconitate + H2O in the mitochondrion. citrate to cis-aconitate(3-) (EC 4.2.1.3), encoded by ACO1.
- cis-aconitate + H2O <=> isocitrate in the mitochondrion. cis-aconitate(3-) to isocitrate (EC 4.2.1.3), encoded by ACO1.
- isocitrate + NAD => 2-oxoglutarate + CO2 + NADH in the mitochondrion. isocitrate dehydrogenase (NAD+) (EC 1.1.1.41), encoded by IDH1 and IDH2.
- 2-oxoglutarate + H+ + lipoamide => CO2 + S(8)-succinyldihydrolipoamide in the mitochondrion. oxoglutarate dehydrogenase (lipoamide) (EC 1.2.4.2, 1.8.1.4, 2.3.1.61), encoded by KGD2 and LPD1 and KGD1.
- CoA + S(8)-succinyldihydrolipoamide => dihydrolipoamide + succinyl-CoA in the mitochondrion. oxoglutarate dehydrogenase (dihydrolipoamide S-succinyltransferase) (EC 1.2.4.2, 1.8.1.4, 2.3.1.61), encoded by KGD2 and LPD1 and KGD1.
- dihydrolipoamide + NAD => H+ + lipoamide + NADH in the mitochondrion. glycine-cleavage complex (lipoamide) (EC 1.2.4.2, 1.4.4.2, 1.8.1.4, 2.1.2.10, 2.3.1.61), encoded by (GCV3 and GCV1 and LPD1 and GCV2) or (KGD2 and LPD1 and KGD1).
- H+ + L-glycine + lipoamide => CO2 + S(8)-aminomethyldihydrolipoamide in the mitochondrion. glycine-cleavage complex (lipoamide) (EC 1.4.4.2, 1.8.1.4, 2.1.2.10), encoded by GCV3 and GCV1 and LPD1 and GCV2.
- S(8)-aminomethyldihydrolipoamide + THF => 5,10-methylenetetrahydrofolate + ammonium + dihydrolipoamide in the mitochondrion. glycine-cleavage system (lipoamide) (EC 1.4.4.2, 1.8.1.4, 2.1.2.10), encoded by GCV3 and GCV1 and LPD1 and GCV2.
- L-serine + THF <=> 5,10-methylenetetrahydrofolate + H2O + L-glycine in the mitochondrion. glycine hydroxymethyltransferase (EC 2.1.2.1), encoded by SHM1.
- L-glycine + NAD + THF => 5,10-methylenetetrahydrofolate + ammonium + CO2 + NADH in the mitochondrion. glycine cleavage system (EC 1.4.4.2, 1.8.1.4, 2.1.2.10), encoded by GCV3 and GCV1 and LPD1 and GCV2.
- H+ + L-glycine + lipoylprotein => CO2 + S(8)-aminomethyldihydrolipoylprotein in the mitochondrion. glycine-cleavage complex (lipoylprotein) (EC 1.4.4.2, 1.8.1.4, 2.1.2.10), encoded by GCV3 and GCV1 and LPD1 and GCV2.
- S(8)-aminomethyldihydrolipoylprotein + THF => 5,10-methylenetetrahydrofolate + ammonium + dihydrolipoylprotein in the mitochondrion. glycine-cleavage complex (lipoylprotein) (EC 1.4.4.2, 1.8.1.4, 2.1.2.10), encoded by GCV3 and GCV1 and LPD1 and GCV2.
- dihydrolipoylprotein + NAD => H+ + lipoylprotein + NADH in the mitochondrion. glycine-cleavage complex (lipoylprotein) (EC 1.4.4.2, 1.8.1.4, 2.1.2.10), encoded by GCV3 and GCV1 and LPD1 and GCV2.
- ADP + phosphate + succinyl-CoA => ATP + CoA + succinate in the mitochondrion. succinate-CoA ligase (ADP-forming) (EC 6.2.1.5), encoded by LSC2 and LSC1.
- succinate + ubiquinone-6 <=> fumarate + ubiquinol-6 in the mitochondrion. succinate dehydrogenase (ubiquinone-6) (EC 1.3.5.1), encoded by (SDH4 and SDH9 and SDH3 and SDH2) or (SDH4 and SDH3 and SDH1 and SDH2) or (SHH4 and SDH9 and SDH3 and SDH2).
- fumarate + H2O <=> (S)-malate in the mitochondrion. fumarase (EC 4.2.1.2), encoded by FUM1.
- (S)-malate + NAD <=> H+ + NADH + oxaloacetate in the mitochondrion. malate dehydrogenase (EC 1.1.1.37), encoded by MDH1.
- H2O + oxaloacetate + propionyl-CoA => 2-methylcitrate + CoA + H+ in the mitochondrion. 2-methylcitrate synthase (EC 2.3.3.1), encoded by CIT3.
- 2-oxoglutarate + L-valine <=> 3-methyl-2-oxobutanoate + L-glutamate in the mitochondrion. valine transaminase, mitochondiral (EC 2.6.1.42), encoded by BAT1.
- L-glutamate + N(2)-acetyl-L-ornithine => N-acetyl-L-glutamate + ornithine in the mitochondrion. ornithine transacetylase (EC 2.3.1.1, 2.3.1.35), encoded by ARG7.
- 2-oxoglutarate + acetyl-CoA + H2O => CoA + H+ + homocitrate in the mitochondrion. homocitrate synthase (EC 2.3.3.14), encoded by LYS21 or LYS20.
- homocitrate <=> but-1-ene-1,2,4-tricarboxylic acid + H2O in the mitochondrion. 2-methylcitrate dehydratase (EC 4.2.1.36), encoded by LYS4.
- but-1-ene-1,2,4-tricarboxylic acid + H2O <=> homoisocitrate in the mitochondrion. homoacontinate hydratase (EC 4.2.1.36), encoded by ACO2 or LYS4.
- homoisocitrate + NAD => 2-oxoadipic acid + CO2 + H+ + NADH in the mitochondrion. homoisocitrate dehydrogenase (EC 1.1.1.87), encoded by LYS12.
- isocitrate + NADP(+) => 2-oxoglutarate + CO2 + NADPH in the mitochondrion. isocitrate dehydrogenase (EC 1.1.1.42), encoded by IDP1.
- H2O + indol-3-ylacetaldehyde + NADP(+) => 2 H+ + indole-3-acetate + NADPH in the mitochondrion. aldehyde dehydrogenase (indole-3-acetaldehyde, NADP) (EC 1.2.1.5), encoded by ALD5 or ALD4.
- adenosine 3',5'-bismonophosphate + H2O => AMP + phosphate in the cytoplasm. 3',5'-bisphosphate nucleotidase (EC 3.1.3.7), encoded by MET22.
- H+ + 2 pyruvate => 2-acetyllactic acid + CO2 in the mitochondrion. acetolactate synthase (EC 2.2.1.6), encoded by (ILV6 and ILV2) or ILV2.
- 2-acetyllactic acid + H+ + NADPH => (R)-2,3-dihydroxy-3-methylbutanoate + NADP(+) in the mitochondrion. acetohydroxy acid isomeroreductase (EC 1.1.1.86), encoded by ILV5.
- (R)-2,3-dihydroxy-3-methylbutanoate => 3-methyl-2-oxobutanoate + H2O in the mitochondrion. dihydroxy-acid dehydratase (2,3-dihydroxy-3-methylbutanoate) (EC 4.2.1.9), encoded by ILV3.
- 3-oxooctadecanoyl-CoA + CoA => acetyl-CoA + palmitoyl-CoA in the peroxisome. acetyl-CoA C-acyltransferase (palmitoyl-CoA) (EC 2.3.1.16), encoded by POT1.
- acetyl-CoA + H2O + oxaloacetate => citrate + CoA + H+ in the peroxisome. citrate synthase, peroxisomal (EC 2.3.3.16), encoded by CIT2.
- 3-oxohexacosanoyl-CoA + CoA => acetyl-CoA + tetracosanoyl-CoA in the peroxisome. acetyl-CoA C-acyltransferase (tetracosanoyl-CoA) (EC 2.3.1.16), encoded by POT1.
- 3-oxopalmitoyl-CoA + CoA => acetyl-CoA + myristoyl-CoA in the peroxisome. acetyl-CoA C-acyltransferase (myristoyl-CoA) (EC 2.3.1.16), encoded by POT1.
- 3-oxotetradecanoyl-CoA + CoA => acetyl-CoA + lauroyl-CoA in the peroxisome. acetyl-CoA C-acyltransferase (lauroyl-CoA) (EC 2.3.1.16), encoded by POT1.
- 3-oxodecanoyl-CoA + CoA => acetyl-CoA + octanoyl-CoA in the peroxisome. acetyl-CoA C-acyltransferase (octanoyl-CoA) (EC 2.3.1.16), encoded by POT1.
- 3-oxolauroyl-CoA + CoA => acetyl-CoA + decanoyl-CoA in the peroxisome. acetyl-CoA C-acyltransferase (decanoyl-CoA) (EC 2.3.1.16), encoded by POT1.
- acetate + ATP + CoA => acetyl-CoA + AMP + diphosphate in the nucleus. acetyl-CoA synthetase nuclear (EC 6.2.1.1), encoded by ACS2.
- 2-oxoglutarate + acetyl-CoA + H2O => CoA + H+ + homocitrate in the nucleus. homocitrate synthase (EC 2.3.3.14), encoded by LYS21 or LYS20.
- AMP + H+ + H2O => ammonium + IMP in the cytoplasm. adenosine monophosphate deaminase (EC 3.5.4.6), encoded by AMD1.
- AMP + ATP => 2 ADP in the cytoplasm. adenylate kinase (EC 2.7.4.3), encoded by FAP7 or ADK1.
- AMP + ATP => 2 ADP in the mitochondrion. adenylate kinase (EC 2.7.4.10), encoded by ADK2.
- AMP + GTP <=> ADP + GDP in the mitochondrion. adenylate kinase (GTP) (EC 2.7.4.10), encoded by ADK2.
- adenylo-succinate <=> AMP + fumarate in the cytoplasm. adenylosuccinate lyase (EC 4.3.2.2), encoded by ADE13.
- (N(omega)-L-arginino)succinic acid <=> fumarate + L-arginine in the cytoplasm. argininosuccinate lyase (EC 4.3.2.1), encoded by ARG4.
- fumarate + H2O <=> (S)-malate in the cytoplasm. fumarase, cytoplasmic (EC 4.2.1.2), encoded by FUM1.
- H2O + L-arginine => ornithine + urea in the cytoplasm. arginase (EC 3.5.3.1), encoded by CAR1.
- carbamoyl phosphate + ornithine => H+ + L-citrulline + phosphate in the cytoplasm. ornithine carbamoyltransferase (EC 2.1.3.3), encoded by ARG3.
- ATP + L-aspartate + L-citrulline <=> (N(omega)-L-arginino)succinic acid + AMP + diphosphate + H+ in the cytoplasm. argininosuccinate synthase (EC 6.3.4.5), encoded by ARG1.
- H+ + ornithine => CO2 + putrescine in the cytoplasm. ornithine decarboxylase (EC 4.1.1.17), encoded by SPE1.
- acetaldehyde + H+ + NADH => ethanol + NAD in the mitochondrion. mitochondrial alcohol dehydrogenase (EC 1.1.1.1), encoded by ADH4 or ADH3.
- 2-methylbutanal + H+ + NADH => 2-methylbutanol + NAD in the mitochondrion. aldehyde dehydrogenase (2-methylbutanol, NAD) (EC 1.1.1.1), encoded by ADH4 or ADH3.
- H+ + NADH + phenylacetaldehyde => 2-phenylethanol + NAD in the cytoplasm. aldehyde dehydrogenase (2-phenylethanol, NAD) (EC 1.1.1.-, 1.1.1.1, 1.1.1.284), encoded by ADH5 or SFA1 or ADH1.
- H+ + NADH + phenylacetaldehyde => 2-phenylethanol + NAD in the mitochondrion. aldehyde dehydrogenase (2-phenylethanol, NAD) (EC 1.1.1.1), encoded by ADH4 or ADH3.
- H+ + NADPH + phenylacetaldehyde => 2-phenylethanol + NADP(+) in the cytoplasm. aldehyde dehydrogenase (2-phenylethanol, NADP) (EC 1.1.1.2), encoded by ADH7 or ADH6.
- acetaldehyde + H2O + NAD => acetate + 2 H+ + NADH in the mitochondrion. aldehyde dehydrogenase (acetylaldehyde, NAD) (EC 1.2.1.5), encoded by ALD4.
- H2O + indol-3-ylacetaldehyde + NAD => 2 H+ + indole-3-acetate + NADH in the mitochondrion. aldehyde dehydrogenase (indole-3-acetaldehyde, NAD) (EC 1.2.1.5), encoded by ALD4.
- 3-methylbutanal + H+ + NADH => isoamylol + NAD in the mitochondrion. aldehyde dehydrogenase (isoamyl alcohol, NAD) (EC 1.1.1.1), encoded by ADH4 or ADH3.
- H+ + isobutyraldehyde + NADH => isobutanol + NAD in the mitochondrion. aldehyde dehydrogenase (isobutyl alcohol, NAD) (EC 1.1.1.1), encoded by ADH4 or ADH3.
- H+ + indol-3-ylacetaldehyde + NADH => NAD + tryptophol in the mitochondrion. aldehyde dehydrogenase (tryptophol, NAD) (EC 1.1.1.1), encoded by ADH4 or ADH3.
- 4-aminobutanal + H2O + NAD => gamma-aminobutyrate + 2 H+ + NADH in the mitochondrion. Aminobutyraldehyde dehydrogenase (EC 1.2.1.5), encoded by ALD4.
- ATP + L-aspartate => 4-phospho-L-aspartate + ADP in the cytoplasm. aspartate kinase (EC 2.7.2.4), encoded by HOM3.
- 4-phospho-L-aspartate + H+ + NADPH => L-aspartate 4-semialdehyde + NADP(+) + phosphate in the cytoplasm. aspartate-semialdehyde dehydrogenase (EC 1.2.1.11), encoded by HOM2.
- H+ + L-aspartate 4-semialdehyde + NADH => L-homoserine + NAD in the cytoplasm. homoserine dehydrogenase (NADH) (EC 1.1.1.3), encoded by HOM6.
- H+ + L-aspartate 4-semialdehyde + NADPH => L-homoserine + NADP(+) in the cytoplasm. homoserine dehydrogenase (NADP) (EC 1.1.1.3), encoded by HOM6.
- ergosta-5,7,22,24(28)-tetraen-3beta-ol + H+ + NADPH => ergosterol + NADP(+) in the endoplasmic reticulum. C-s24 sterol reductase (EC 1.3.1.71), encoded by ERG4.
- 4-hydroxybenzoate + nonaprenyl diphosphate <=> diphosphate + 2 H+ + nonaprenyl 4-hydroxybenzoate in the cytoplasm. CAAX farnesyltransferase (EC 2.5.1.58), encoded by RAM1 and RAM2.
- 2 hydrogen peroxide => 2 H2O + oxygen in the cytoplasm. catalase (EC 1.11.1.6), encoded by CTT1.
- 2 hydrogen peroxide => 2 H2O + oxygen in the peroxisome. catalase (EC 1.11.1.6), encoded by CTA1.
- citrate <=> cis-aconitate + H2O in the cytoplasm. citrate to cis-aconitate(3-), cytoplasmic (EC 4.2.1.3), encoded by ACO1.
- cis-aconitate + H2O <=> isocitrate in the cytoplasm. cis-aconitate(3-) to isocitrate (EC 4.2.1.3), encoded by ACO1.
- hydrogen sulfide + O-acetyl-L-serine => acetate + H+ + L-cysteine in the cytoplasm. cysteine synthase (EC 2.5.1.47, 2.5.1.49), encoded by MET17.
- formaldehyde + glutathione + NAD => H+ + NADH + S-formylglutathione in the cytoplasm. formaldehyde dehydrogenase (EC 1.1.1.-, 1.1.1.1, 1.1.1.284), encoded by SFA1.
- ATP + D-fructose => ADP + D-fructose 6-phosphate + H+ in the cytoplasm. hexokinase (D-fructose:ATP) (EC 2.7.1.1), encoded by NGK1 or HXK1 or HXK2.
- ATP + D-glucose => ADP + D-glucose 6-phosphate + H+ in the cytoplasm. hexokinase (D-glucose:ATP) (EC 2.7.1.1, 2.7.1.2), encoded by NGK1 or GLK1 or HXK1 or HXK2.
- D-glucose 6-phosphate => 1D-myo-inositol 1-phosphate in the cytoplasm. myo-inositol-1-phosphate synthase (EC 5.5.1.4), encoded by INO1.
- D-glucose 6-phosphate <=> D-glucose 1-phosphate in the cytoplasm. phosphoglucomutase (EC 5.4.2.2), encoded by PGM2 or PGM1.
- D-glucose 1-phosphate + H+ + UTP <=> diphosphate + UDP-D-glucose in the cytoplasm. UTP-glucose-1-phosphate uridylyltransferase (EC 2.7.7.9), encoded by YHL012W or UGP1.
- UDP-D-glucose <=> UDP-D-galactose in the cytoplasm. UDPglucose 4-epimerase (EC 5.1.3.2, 5.1.3.3), encoded by GAL10.
- ATP + D-mannose => ADP + D-mannose 6-phosphate + H+ in the cytoplasm. hexokinase (D-mannose:ATP) (EC 2.7.1.1), encoded by NGK1 or HXK1 or HXK2.
- D-mannose 1-phosphate <=> D-mannose 6-phosphate in the cytoplasm. phosphomannomutase (EC 5.4.2.8), encoded by SEC53.
- isocitrate + NADP(+) => 2-oxoglutarate + CO2 + NADPH in the peroxisome. isocitrate dehydrogenase (NADP+), peroxisomal (EC 1.1.1.42), encoded by IDP3.
- 2-oxoglutarate + L-aspartate <=> L-glutamate + oxaloacetate in the peroxisome. aspartate transaminase (EC 2.6.1.1), encoded by AAT2.
- 3-(4-hydroxyphenyl)pyruvate + L-glutamate => 2-oxoglutarate + L-tyrosine in the peroxisome. tyrosine transaminase (EC 2.6.1.1), encoded by AAT2.
- 2-oxoglutarate + erythro-4-hydroxy-L-glutamic acid => 4-hydroxy-2-oxoglutarate + L-glutamate in the peroxisome. L-erythro-4-hydroxyglutamate:2-oxoglutarate aminotransferase (EC 2.6.1.1), encoded by AAT2.
- (S)-malate + NAD <=> H+ + NADH + oxaloacetate in the peroxisome. malate dehydrogenase, peroxisomal (EC 1.1.1.37), encoded by MDH3.
- ATP + CoA + itaconate <=> ADP + itaconyl-CoA + phosphate in the mitochondrion. itaconate-CoA ligase (ADP-forming) (EC 6.2.1.5), encoded by LSC2 and LSC1.
- L-allothreonine => acetaldehyde + L-glycine in the cytoplasm. L-allo-threonine aldolase (EC 4.1.2.48), encoded by GLY1.
- 1-pyrroline-3-hydroxy-5-carboxylic acid + 2 H+ + NADPH => L-proline + NADP(+) in the cytoplasm. L-hydroxyproline reductase (NADP) (EC 1.5.1.2), encoded by PRO3.
- L-threonine => 2-oxobutanoate + ammonium in the cytoplasm. L-threonine deaminase (EC 4.3.1.17, 4.3.1.19), encoded by CHA1.
- L-threonine => 2-oxobutanoate + ammonium in the mitochondrion. L-threonine deaminase (EC 4.3.1.19), encoded by ILV1.
- 2-oxobutanoate + H+ + pyruvate => (S)-2-acetyl-2-hydroxybutanoate + CO2 in the mitochondrion. 2-aceto-2-hydroxybutanoate synthase (EC 2.2.1.6), encoded by (ILV6 and ILV2) or ILV2.
- (S)-2-acetyl-2-hydroxybutanoate + H+ + NADPH => (2R,3R)-2,3-dihydroxy-3-methylpentanoate + NADP(+) in the mitochondrion. ketol-acid reductoisomerase (2-aceto-2-hydroxybutanoate) (EC 1.1.1.86), encoded by ILV5.
- (2R,3R)-2,3-dihydroxy-3-methylpentanoate => (S)-3-methyl-2-oxopentanoate + H2O in the mitochondrion. dihydroxy-acid dehydratase (2,3-dihydroxy-3-methylpentanoate) (EC 4.2.1.9), encoded by ILV3.
- (S)-2,3-epoxysqualene => lanosterol in the cytoplasm. lanosterol synthase (EC 5.4.99.7), encoded by ERG7.
- 2 H+ + lanosterol + 3 NADPH + 3 oxygen => 4,4-dimethyl-5alpha-cholesta-8,14,24-trien-3beta-ol + formate + 4 H2O + 3 NADP(+) in the cytoplasm. cytochrome P450 lanosterol 14-alpha-demethylase (NADP) (EC 1.14.13.70, 1.6.2.4), encoded by ERG11 and NCP1.
- 4,4-dimethyl-5alpha-cholesta-8,14,24-trien-3beta-ol + H+ + NADPH => 14-demethyllanosterol + NADP(+) in the cytoplasm. C-14 sterol reductase (EC 1.3.1.70), encoded by ERG24.
- 14-demethyllanosterol + 3 H+ + 3 NADPH + 3 oxygen => 4beta-methylzymosterol-4alpha-carboxylic acid + 4 H2O + 3 NADP(+) in the cytoplasm. C-4 sterol methyl oxidase (4,4-dimethylzymosterol) (EC 1.14.13.72), encoded by ERG25.
- 4beta-methylzymosterol-4alpha-carboxylic acid + NAD => 3-dehydro-4-methylzymosterol + CO2 + H+ + NADH in the cytoplasm. C-3 sterol dehydrogenase (4-methylzymosterol) (EC 1.1.1.170), encoded by ERG26.
- 3-dehydro-4-methylzymosterol + H+ + NADPH => 4alpha-methylzymosterol + NADP(+) in the cytoplasm. C-3 sterol keto reductase (4-methylzymosterol) (EC 1.1.1.270), encoded by ERG27.
- 4alpha-methylzymosterol + H+ + NADPH + oxygen => H2O + NADP(+) + zymosterol intermediate 1a in the cytoplasm. C-4 methyl sterol oxidase (EC 1.14.13.72), encoded by ERG25.
- H+ + NADPH + oxygen + zymosterol intermediate 1a => 2 H2O + NADP(+) + zymosterol intermediate 1b in the cytoplasm. C-4 methyl sterol oxidase (EC 1.14.13.72), encoded by ERG25.
- H+ + NADPH + oxygen + zymosterol intermediate 1b => H2O + NADP(+) + zymosterol intermediate 1c in the cytoplasm. C-4 methyl sterol oxidase (EC 1.14.13.72), encoded by ERG25.
- malonyl-CoA + ACP1 <=> carboxyacetyl-ACP + CoA in the mitochondrion. malonyl-CoA-ACP transacylase (EC 2.3.1.39), encoded by ACP1 and MCT1.
- ATP + dADP => ADP + dATP in the cytoplasm. nucleoside diphosphate kinase (EC 2.7.4.6), encoded by YNK1.
- ATP + dCDP => ADP + dCTP in the cytoplasm. nucleoside diphosphate kinase (EC 2.7.4.6), encoded by YNK1.
- ATP + dGDP => ADP + dGTP in the cytoplasm. nucleoside diphosphate kinase (EC 2.7.4.6), encoded by YNK1.
- ATP + dTDP => ADP + dTTP in the cytoplasm. nucleoside diphosphate kinase (EC 2.7.4.6), encoded by YNK1.
- ATP + GDP => ADP + GTP in the cytoplasm. nucleoside diphosphate kinase (EC 2.7.4.6), encoded by YNK1.
- ATP + IDP => ADP + ITP in the cytoplasm. nucleoside diphosphate kinase (EC 2.7.4.6), encoded by YNK1.
- ATP + dIDP <=> ADP + dITP in the cytoplasm. nucleoside diphosphate kinase (EC 2.7.4.6), encoded by YNK1.
- ATP + dUDP <=> ADP + dUTP in the cytoplasm. nucleoside diphosphate kinase (EC 2.7.4.6), encoded by YNK1.
- ATP + UDP => ADP + UTP in the cytoplasm. nucleoside-diphosphate kinase (ATP:UDP) (EC 2.7.4.6), encoded by YNK1.
- H+ + N-acetyl-alpha-D-glucosamine 1-phosphate + UTP <=> diphosphate + UDP-N-acetyl-alpha-D-glucosamine in the cytoplasm. UDP-N-acetylglucosamine diphosphorylase (EC 2.7.7.23), encoded by QRI1.
- N-acetyl-D-glucosamine 6-phosphate <=> N-acetyl-alpha-D-glucosamine 1-phosphate in the cytoplasm. phosphoacetylglucosamine mutase (EC 5.4.2.3), encoded by PCM1.
- ATP + L-aspartate + phosphoribosyl-carboxy-aminoimidazole => 5'-phosphoribosyl-4-(N-succinocarboxamide)-5-aminoimidazole + ADP + H+ + phosphate in the cytoplasm. phosphoribosyl amino imidazolesuccinocarbozamide synthetase (EC 6.3.2.6), encoded by ADE1.
- 5'-phosphoribosyl-4-(N-succinocarboxamide)-5-aminoimidazole => AICAR + fumarate in the cytoplasm. adenylosuccinate lyase (AICAR) (EC 4.3.2.2), encoded by ADE13.
- FAD + L-proline => 1-pyrroline-5-carboxylate + FADH2 in the mitochondrion. proline oxidase (NAD) (EC 1.5.5.2), encoded by PUT1.
- 1-pyrroline-5-carboxylate + 2 H+ + NADPH => L-proline + NADP(+) in the cytoplasm. pyrroline-5-carboxylate reductase (EC 1.5.1.2), encoded by PRO3.
- CoA + NAD + pyruvate => acetyl-CoA + CO2 + NADH in the mitochondrion. pyruvate dehydrogenase (EC 1.2.4.1, 1.8.1.4, 2.3.1.12), encoded by PDB1 and PDA1 and LPD1 and PDX1 and LAT1.
- H+ + NADH + oxygen + squalene => (S)-2,3-epoxysqualene + H2O + NAD in the endoplasmic reticulum. squalene epoxidase (NAD) (EC 1.14.14.17), encoded by ERG1.
- H+ + NADPH + oxygen + squalene => (S)-2,3-epoxysqualene + H2O + NADP(+) in the endoplasmic reticulum. squalene epoxidase (NADP) (EC 1.14.14.17), encoded by ERG1.
- ATP + H+ + sulphate => 5'-adenylyl sulfate + diphosphate in the cytoplasm. sulfate adenylyltransferase (EC 2.7.7.4), encoded by MET3.
- 5,10-methenyl-THF + H2O => 5-formyltetrahydrofolic acid + H+ in the mitochondrion. tetrahydrofolate aminomethyltransferase (EC 1.4.4.2, 1.8.1.4, 2.1.2.10), encoded by GCV3 and GCV1 and LPD1 and GCV2.
- L-threonine => acetaldehyde + L-glycine in the cytoplasm. threonine aldolase (EC 4.1.2.48), encoded by GLY1.
- H+ + NADPH + acetoacetyl-ACP => NADP(+) + 3-hydroxybutanoyl-ACP in the mitochondrion. 3-oxoacyl-ACP reductase (3-hydroxybutanoyl-ACP) (EC 1.1.1.100), encoded by OAR1.
- H+ + NADPH + 3-oxo-hexanoyl-ACP => NADP(+) + 3-hydroxyhexanoyl-ACP in the mitochondrion. 3-oxoacyl-ACP reductase (3-hydroxyhexanoyl-ACP) (EC 1.1.1.100), encoded by OAR1.
- H+ + NADPH + 3-oxo-octanoyl-ACP => NADP(+) + 3-hydroxyoctanoyl-ACP in the mitochondrion. 3-oxoacyl-ACP reductase (3-hydroxyoctanoyl-ACP) (EC 1.1.1.100), encoded by OAR1.
- CoA + acetoacetyl-CoA => 2 acetyl-CoA in the peroxisome. acetyl-CoA C-acyltransferase (acetyl-CoA) (EC 2.3.1.16), encoded by POT1.
- CoA + 3-oxohexanoyl-CoA => acetyl-CoA + butanoyl-CoA in the peroxisome. acetyl-CoA C-acyltransferase (butanoyl-CoA) (EC 2.3.1.16), encoded by POT1.
- CoA + 3-oxooctanoyl-CoA => acetyl-CoA + hexanoyl-CoA in the peroxisome. acetyl-CoA C-acyltransferase (hexanoyl-CoA) (EC 2.3.1.16), encoded by POT1.
- CoA + 3-oxoicosanoyl-CoA => acetyl-CoA + stearoyl-CoA in the peroxisome. acetyl-CoA C-acyltransferase (stearoyl-CoA) (EC 2.3.1.16), encoded by POT1.
- CoA + 3-oxodocosanoyl-CoA => acetyl-CoA + icosanoyl-CoA in the peroxisome. acetyl-CoA C-acyltransferase (icosanoyl-CoA) (EC 2.3.1.16), encoded by POT1.
- CoA + 3-oxotetracosanoyl-CoA => acetyl-CoA + docosanoyl-CoA in the peroxisome. acetyl-CoA C-acyltransferase (docosanoyl-CoA) (EC 2.3.1.16), encoded by POT1.
- CoA + 3-oxo-cis-hexadec-9-enoyl-CoA => acetyl-CoA + cis-tetradec-7-enoyl-CoA in the peroxisome. acetyl-CoA C-acyltransferase (cis-tetradec-7-enoyl-CoA) (EC 2.3.1.16), encoded by POT1.
- CoA + 3-oxo-cis-tetradec-7-enoyl-CoA => acetyl-CoA + cis-dodec-5-enoyl-CoA in the peroxisome. acetyl-CoA C-acyltransferase (cis-dodec-5-enoyl-CoA) (EC 2.3.1.16), encoded by POT1.
- CoA + 3-oxo-cis-dodec-5-enoyl-CoA => acetyl-CoA + cis-dec-3-enoyl-CoA in the peroxisome. acetyl-CoA C-acyltransferase (cis-dec-3-enoyl-CoA) (EC 2.3.1.16), encoded by POT1.
- CoA + 3-oxo-cis-octadec-9-enoyl-CoA => acetyl-CoA + cis-hexadec-7-enoyl-CoA in the peroxisome. acetyl-CoA C-acyltransferase (cis-hexadec-7-enoyl-CoA) (EC 2.3.1.16), encoded by POT1.
- CoA + 3-oxo-cis-hexadec-7-enoyl-CoA => acetyl-CoA + cis-tetradec-5-enoyl-CoA in the peroxisome. acetyl-CoA C-acyltransferase (cis-tetradec-5-enoyl-CoA) (EC 2.3.1.16), encoded by POT1.
- CoA + 3-oxo-cis-tetradec-5-enoyl-CoA => acetyl-CoA + cis-dodec-3-enoyl-CoA in the peroxisome. acetyl-CoA C-acyltransferase (cis-dodec-3-enoyl-CoA) (EC 2.3.1.16), encoded by POT1.